Campylobacter_jejuni_subsp._jejuni_CF93-6_SEED_model (yw595/SEED): pyrimidine conversions
Organism: Campylobacter jejuni subsp. jejuni
13 reactions and 6 genes.

1. ATP:dTMP phosphotransferase (rxn01513), EC 2.7.4.9
   ATP + dTMP <-> ADP + dTDP  (cytosol)
   Genes: peg.960

2. ATP:nucleoside-diphosphate phosphatransferase (rxn01512), EC 2.7.4.6
   ATP + dTDP <-> ADP + TTP  (cytosol)
   Genes: peg.636

3. ATP:nucleoside-diphosphate phosphatransferase (rxn00515), EC 2.7.4.6
   ATP + IDP <-> ADP + ITP  (cytosol)
   Genes: peg.636

4. ATP:nucleoside-diphosphate phosphatransferase (rxn00409), EC 2.7.4.6
   ATP + CDP <-> ADP + CTP  (cytosol)
   Genes: peg.636

5. UTP:ammonia ligase(ADP-forming) (rxn00410), EC 6.3.4.2
   ATP + NH3 + UTP <-> ADP + Phosphate + CTP + 2 H+  (cytosol)
   Genes: peg.1021

6. CTP aminohydrolase (rxn00407), EC 3.5.4.13
   H2O + CTP + H+ -> NH3 + UTP  (cytosol)
   Genes: peg.485

7. UTP:ammonia ligase(ADP-forming) (rxn00412), EC 6.3.4.2
   H2O + ATP + L-Glutamine + UTP -> ADP + Phosphate + L-Glutamate + CTP + 2 H+  (cytosol)
   Genes: peg.1021

8. ATP:nucleoside-diphosphate phosphatransferase (rxn00117), EC 2.7.4.6
   ATP + UDP <-> ADP + UTP  (cytosol)
   Genes: peg.636

9. ATP:nucleoside-diphosphate phosphatransferase (rxn01673), EC 2.7.4.6
   ATP + dCDP <-> ADP + dCTP  (cytosol)
   Genes: peg.636

10. dCTP aminohydrolase (rxn01672), EC 3.5.4.13
   H2O + H+ + dCTP -> NH3 + dUTP  (cytosol)
   Genes: peg.485

11. ATP:nucleoside-diphosphate phosphatransferase (rxn01678), EC 2.7.4.6
   ATP + dUDP <-> ADP + dUTP  (cytosol)
   Genes: peg.636

12. TRDR (rxn05289), EC 1.8.1.9
   NADPH + H+ + trdox <-> NADP + trdrd  (cytosol)
   Genes: peg.1283

13. UMP:pyrophosphate phosphoribosyltransferase (rxn00711), EC 2.4.2.9
   Uracil + PRPP -> PPi + UMP  (cytosol)
   Genes: peg.491